Inorganic Ion Transport and Metabolism in Thermoanaerobacter thermocopriae
Subsystem of KBase model GCF_000025645.1, a genome-scale metabolic model of Thermoanaerobacter thermocopriae. It holds 7 reactions and 10 genes.
The model file names no subsystems; reactions are grouped by the subsystem or pathway that their identifiers have in BiGG, VMH, KEGG or MetaCyc, so a group may be only a fragment of its pathway.

1. Cadmium-translocating P-type ATPase (rxn05516_c0), EC 3.6.3.3, 3.6.3.46, 3.A.3.-.-
   H2O [cytosol] + ATP [cytosol] + Cd2+ [cytosol] => ADP [cytosol] + Phosphate [cytosol] + H+ [cytosol] + Cd2+ [extracellular space]
   Genes: THIT_RS08270

2. iron (II) transport via ABC system (rxn05555_c0)
   H2O [cytosol] + ATP [cytosol] + Fe2+ [extracellular space] => ADP [cytosol] + Phosphate [cytosol] + H+ [cytosol] + Fe2+ [cytosol]
   Genes: THIT_RS01060 and THIT_RS08320

3. phosphate-transporting ATPase (rxn05145_c0), EC 3.6.3.27, 3.A.1.7.-, 7.3.2.1
   H2O [cytosol] + ATP [cytosol] + Phosphate [extracellular space] <=> ADP [cytosol] + 2 Phosphate [cytosol] + H+ [cytosol]
   Genes: THIT_RS07305 and THIT_RS07295 and THIT_RS07310 and THIT_RS07300

4. zinc transport via ABC system (rxn05150_c0), EC 3.A.1.15.-, 7.2.2.s
   H2O [cytosol] + ATP [cytosol] + Zn2+ [extracellular space] => ADP [cytosol] + Phosphate [cytosol] + Zn2+ [cytosol] + H+ [cytosol]
   Genes: THIT_RS01620 and THIT_RS01630 and THIT_RS01625

5. ATP phosphohydrolase (ferric-ion-transporting) (rxn05195_c0), EC 3.6.3.30, 7.2.2.e
   H2O [cytosol] + ATP [cytosol] + fe3 [extracellular space] => ADP [cytosol] + Phosphate [cytosol] + H+ [cytosol] + fe3 [cytosol]

6. Mercury (Hg+2) ABC transporter (rxn10343_c0)
   H2O [cytosol] + ATP [cytosol] + Hg2+ [cytosol] => ADP [cytosol] + Phosphate [cytosol] + H+ [cytosol] + Hg2+ [extracellular space]
   Genes: THIT_RS08270

7. Hydrogen sulfide oxidation (rxn08688_c0)
   Sulfate + H+ => 2 O2 + H2S  (cytosol)

Genes: THIT_RS08270, THIT_RS01060, THIT_RS08320, THIT_RS07305, THIT_RS07295, THIT_RS07310, THIT_RS07300, THIT_RS01620, THIT_RS01630, THIT_RS01625